EMBL GEMs Mesorhizobium ciceri ca181: Glutamate metabolism
Organism: Mesorhizobium ciceri ca181
4 reactions and 7 genes.
The model file names no subsystems; reactions are grouped by the subsystem or pathway that their identifiers have in BiGG, VMH, KEGG or MetaCyc, so a group may be only a fragment of its pathway.

reaction | equation | compartment | EC | gene rule | PMID
GLNS: Glutamine synthetase | ATP + L-Glutamate + Ammonium → ADP + L-Glutamine + H+ + Phosphate | cytosol | 6.3.1.2 | WP_029347579.1 or WP_029352254.1 or WP_029355343.1 | -
GLUN: Glutaminase | L-Glutamine + H2O → L-Glutamate + Ammonium | cytosol | 6.3.5.5 | WP_029353823.1 | -
GLUDC: Glutamate Decarboxylase | L-Glutamate + H+ → 4-Aminobutanoate + CO2 | cytosol | 4.1.1.15 | WP_029352852.1 | -
GLUSy: Glutamate synthase (NADPH) | 2-Oxoglutarate + L-Glutamine + H+ + NADPH → 2 L-Glutamate + NADP+ | cytosol | 1.4.1.13 | WP_029356663.1 and WP_029356665.1 | -